One subsystem of Model Exported from COBRA Toolbox (hongzhonglu/yeast_GEM_multi_omics_analysis), a genome-scale metabolic model of Saccharomyces cerevisiae S288C: 13 reactions and 19 genes.

1. phosphoglucomutase
   D-glucose 6-phosphate ⇌ D-glucose 1-phosphate  (cytoplasm)
   Genes: PGM2 [YMR105C] or PGM1 [YKL127W]

2. phosphopentomutase
   alpha-D-ribose 1-phosphate(2-) ⇌ ribose-5-phosphate  (cytoplasm)
   Genes: PGM1 [YKL127W] or PGM2 [YMR105C] or PRM15 [YMR278W]

3. phosphoribosylpyrophosphate synthetase
   ATP + ribose-5-phosphate → AMP + H+ + PRPP  (cytoplasm)
   Genes: (PRS1 [YKL181W] and PRS2 [YER099C]) or (PRS1 [YKL181W] and PRS3 [YHL011C]) or (PRS1 [YKL181W] and PRS4 [YBL068W]) or (PRS2 [YER099C] and PRS5 [YOL061W]) or (PRS4 [YBL068W] and PRS5 [YOL061W])

4. ribose-5-phosphate isomerase
   D-ribulose 5-phosphate ⇌ ribose-5-phosphate  (cytoplasm)
   Genes: RKI1 [YOR095C]

5. transketolase 1
   D-xylulose 5-phosphate + ribose-5-phosphate ⇌ glyceraldehyde 3-phosphate + sedoheptulose 7-phosphate  (cytoplasm)
   Genes: TKL2 [YBR117C] or TKL1 [YPR074C]

6. transaldolase
   glyceraldehyde 3-phosphate + sedoheptulose 7-phosphate ⇌ D-erythrose 4-phosphate + D-fructose 6-phosphate  (cytoplasm)
   Genes: NQM1 [YGR043C] or TAL1 [YLR354C]

7. transketolase 2
   D-erythrose 4-phosphate + D-xylulose 5-phosphate ⇌ D-fructose 6-phosphate + glyceraldehyde 3-phosphate  (cytoplasm)
   Genes: TKL2 [YBR117C] or TKL1 [YPR074C]

8. D-Gluconate:NADP+ 5-oxidoreductase
   H+ + NADPH + 5-dehydro-D-gluconate → NADP(+) + D-gluconate  (cytoplasm)

9. glucose 6-phosphate dehydrogenase
   D-glucose 6-phosphate + NADP(+) → 6-O-phosphono-D-glucono-1,5-lactone + H+ + NADPH  (cytoplasm)
   Genes: ZWF1 [YNL241C]

10. 6-phosphogluconolactonase
   6-O-phosphono-D-glucono-1,5-lactone + H2O → 6-phospho-D-gluconate + H+  (cytoplasm)
   Genes: SOL4 [YGR248W] or SOL3 [YHR163W]

11. phosphogluconate dehydrogenase
   6-phospho-D-gluconate + NADP(+) → carbon dioxide + D-ribulose 5-phosphate + NADPH  (cytoplasm)
   Genes: GND2 [YGR256W] or GND1 [YHR183W]

12. ribulose 5-phosphate 3-epimerase
   D-ribulose 5-phosphate ⇌ D-xylulose 5-phosphate  (cytoplasm)
   Genes: RPE1 [YJL121C]

13. 6-phosphogluconate phosphatase
   6-phospho-D-gluconate + H2O → phosphate + D-gluconate  (cytoplasm)
   Note: metabolites observed in metabolomics data (PR #156) | model.S(610,3928) curated (PR #222)

Subsystem: Pentose phosphate pathway